pentose phosphate pathway (partial) in Veillonella parvula DSM 2008
Subsystem of Generated by homology with MetaCyc database (JunGeng/Microbiota-D3), a genome-scale metabolic model of Veillonella parvula DSM 2008. It holds 3 reactions and 2 genes.

reaction | equation | compartment | EC | gene rule | PMID
ribulose-phosphate 3-epimerase;ribulose phosphate 3-epimerase;pentose-5-phosphate 3-epimerase | D-ribulose 5-phosphate <-> D-xylulose 5-phosphate | system | 5.1.3.1 | rpe | -
transketolase;D-fructose 6-phosphate:D-glyceraldehyde-3-phosphate glycolaldehydetransferase | D-erythrose 4-phosphate + D-xylulose 5-phosphate <-> beta-D-fructofuranose 6-phosphate + D-glyceraldehyde 3-phosphate | system | 2.2.1.1 | CKV63_RS04095 | -
transketolase;sedoheptulose-7-phosphate:D-glyceraldehyde-3-phosphate glycoaldehyde transferase | Sedoheptulose7-phosphate + D-glyceraldehyde 3-phosphate <-> ribose-5-phosphate + D-xylulose 5-phosphate | system | 2.2.1.1 | CKV63_RS04095 | -

Genes: CKV63_RS04095, rpe